lane122s000603_bin.3.o (franciscozorrilla/soil_auxo): Histidine metabolism
Organism: an organism or community that the file does not name
13 reactions and 5 genes.
The model file names no subsystems; reactions are grouped by the subsystem or pathway that their identifiers have in BiGG, VMH, KEGG or MetaCyc, so a group may be only a fragment of its pathway.

- Allantoate + H2O <=> (-)-Ureidoglycolate + Urea in the cytosol. Allantoate amidinohydrolase  reversible (EC 3.5.3.4), encoded by k141_68850_flag_0_multi_1_9970_len_4112_4.
- L-Aspartate + CO2 + Ammonium <=> N-Carbamoyl-L-aspartate + H2O + 2 H+ in the cytosol. ASLP, no gene assigned.
- D-erythro-1-(Imidazol-4-yl)glycerol 3-phosphate => H2O + 3-(Imidazol-4-yl)-2-oxopropyl phosphate in the cytosol. Imidazoleglycerol-phosphate dehydratase (EC 4.2.1.19), no gene assigned.
- L-Glutamate + 3-(Imidazol-4-yl)-2-oxopropyl phosphate => 2-Oxoglutarate + L-Histidinol phosphate in the cytosol. Histidinol-phosphate transaminase (EC 2.6.1.9), no gene assigned.
- H2O + L-Histidinol phosphate => L-Histidinol + Phosphate in the cytosol. Histidinol-phosphatase (EC 3.1.3.15), encoded by k141_214446_flag_1_multi_2_9407_len_3849_1.
- H2O + L-Histidinol + 2 NAD+ => 3 H+ + L-Histidine + 2 NADH in the cytosol. Histidinol dehydrogenase, cytosol (EC 1.1.1.23), no gene assigned.
- L-Histidine => Ammonium + Urocanate in the cytosol. Histidase r (EC 4.3.1.3), encoded by k141_315721_flag_1_multi_2_0000_len_2150_1.
- H2O + Urocanate => 4-Imidazolone-5-propanoate in the cytosol. Urocanase (EC 4.2.1.49), encoded by k141_38126_flag_1_multi_1_0000_len_2091_2.
- 4-Imidazolone-5-propanoate + H2O => N-Formimidoyl-L-glutamate in the cytosol. Imidazolonepropionase (EC 3.5.2.7), encoded by k141_38126_flag_1_multi_1_0000_len_2091_1.
- 1-(5-Phosphoribosyl)-5-[(5-phosphoribosylamino)methylideneamino]imidazole-4-carboxamide <=> 5-[(5-phospho-1-deoxyribulos-1-ylamino)methylideneamino]-1-(5-phosphoribosyl)imidazole-4-carboxamide in the cytosol. 1-(5-phosphoribosyl)-5-[(5-phosphoribosylamino)methylideneamino)imidazole-4-carboxamide isomerase (EC 5.3.1.16), no gene assigned.
- ATP + Alpha-D-Ribose 5-phosphate <=> AMP + H+ + 5-Phospho-alpha-D-ribose 1-diphosphate in the cytosol. Phosphoribosylpyrophosphate synthetase (EC 2.7.6.1), no gene assigned.
- ATP + 5-Phospho-alpha-D-ribose 1-diphosphate => Diphosphate + 1-(5-Phosphoribosyl)-ATP in the cytosol. ATP phosphoribosyltransferase (EC 2.4.2.17), no gene assigned.
- H2O + 1-(5-Phosphoribosyl)-ATP => H+ + Diphosphate + 1-(5-Phosphoribosyl)-AMP in the cytosol. Phosphoribosyl-ATP pyrophosphatase (EC 3.6.1.31), no gene assigned.